Pathway: Aminobenzoate degradation - Geminocystis sp. NIES-3709
KEGG pathway gen00627
Organism: Geminocystis sp. NIES-3709 (Prokaryotes > Bacteria > Cyanobacteriota > Geminocystis)
The steps and any description are KEGG's general ones. This genome's genes are matched to them by orthology.
Class: Metabolism > Xenobiotics biodegradation and metabolism

## Reactions
Phenol => 4-Hydroxybenzoate. 4-Hydroxybenzoate <=> Phenol + CO2 (R01238, EC 4.1.1.61). Catalysed by flavin prenyltransferase: GM3709_973.
Benzamide => Benzoate. Benzamide + H2O <=> Benzoate + Ammonia (R05590, EC 3.5.1.4). Catalysed by amidase: GM3709_3055.
